Generic genome-scale metabolic model of Homo sapiens (QuantitativeBiology/ai-hackathon-humangem): Transport reactions (part 7 of 25)
Organism: Homo sapiens
4018 reactions and 538 genes.

808. transport of phenylalanine and threonine (cytosol to extracellular) (MAR05689)
   Na+ [extracellular] + phenylalanine [extracellular] + threonine [cytosol] -> Na+ [cytosol] + phenylalanine [cytosol] + threonine [extracellular]
   Evidence: PMID 14770309, 14770310
   MetaNetX MNXR105701

809. Transport of Methyl-Histidine by System L Transport (Lat2) (MAR09975), EC 3.1.1.4
   phenylalanine [cytosol] + 3-Methylhistidine [extracellular] <-> phenylalanine [extracellular] + 3-Methylhistidine [cytosol]
   Evidence: PMID 2506342

810. Transport of L-Phenylalanine by Atb0 Transporter (MAR07179)
   chloride [extracellular] + 2 Na+ [extracellular] + phenylalanine [extracellular] -> chloride [cytosol] + 2 Na+ [cytosol] + phenylalanine [cytosol]
   Genes: SLC6A14
   Evidence: PMID 18195088
   MetaNetX MNXR102623

811. Transport of Phenylalanine by Y+Lat1 Or Y+Lat2 with Symport of H (MAR07189)
   arginine [cytosol] + H+ [extracellular] + phenylalanine [extracellular] -> arginine [extracellular] + H+ [cytosol] + phenylalanine [cytosol]
   Genes: (SLC7A6 and SLC3A2) or (SLC7A7 and SLC3A2)
   Evidence: PMID 11546643, 18195088
   MetaNetX MNXR102638

812. Phenylalanine Transport by B0At3 (MAR09898)
   chloride [extracellular] + Na+ [extracellular] + phenylalanine [extracellular] -> chloride [cytosol] + Na+ [cytosol] + phenylalanine [cytosol]
   Genes: CLTRN and SLC6A18

813. Transport of Methyl-Histidine by System N Transport (MAR09973), EC 3.1.1.4
   Na+ [cytosol] + 3-Methylhistidine [cytosol] <-> Na+ [extracellular] + 3-Methylhistidine [extracellular]
   Evidence: PMID 2506342

814. Transport of Methyl-Histidine by System L Transport (Lat1) (MAR09974), EC 3.1.1.4
   leucine [cytosol] + 3-Methylhistidine [extracellular] <-> leucine [extracellular] + 3-Methylhistidine [cytosol]
   Evidence: PMID 2506342

815. transport of chloride and leucine (cytosol to extracellular) (MAR09595)
   chloride [extracellular] + leucine [extracellular] + 2 Na+ [extracellular] -> chloride [cytosol] + leucine [cytosol] + 2 Na+ [cytosol]
   Genes: SLC6A14

816. Transport of 3-O-Methyldopa (MAR10162)
   3-O-methyldopa [extracellular] + leucine [cytosol] <-> 3-O-methyldopa [cytosol] + leucine [extracellular]
   Evidence: PMID 2095572
   MetaNetX MNXR155152

817. Transport of 3-Methoxy-Tyrosine into Mitochondrial (MAR11469)
   3-O-methyldopa [cytosol] -> 3-O-methyldopa [mitochondria]
   MetaNetX MNXR155153

818. Leucine Transport by B0At3 (MAR09892)
   chloride [extracellular] + leucine [extracellular] + Na+ [extracellular] -> chloride [cytosol] + leucine [cytosol] + Na+ [cytosol]
   Genes: CLTRN and SLC6A18

819. Transport of L-Threonine by Atb0 Transporter (MAR07593)
   chloride [extracellular] + 2 Na+ [extracellular] + threonine [extracellular] -> chloride [cytosol] + 2 Na+ [cytosol] + threonine [cytosol]
   Genes: SLC6A14
   Evidence: PMID 18195088
   MetaNetX MNXR104837

820. transport of threonine and tyrosine (cytosol to extracellular) (MAR05704)
   Na+ [extracellular] + threonine [cytosol] + tyrosine [extracellular] -> Na+ [cytosol] + threonine [extracellular] + tyrosine [cytosol]
   Evidence: PMID 14770309, 14770310
   MetaNetX MNXR105716

821. transport of tryptophan and tyrosine (cytosol to extracellular) (MAR05524)
   tryptophan [cytosol] + tyrosine [extracellular] <-> tryptophan [extracellular] + tyrosine [cytosol]
   Genes: SLC7A5
   Evidence: PMID 14770309, 14770310
   MetaNetX MNXR105562

822. transport of tryptophan (cytosol to extracellular) (MAR05080)
   tryptophan [cytosol] <-> tryptophan [extracellular]
   Genes: (SLC7A8 and SLC3A2) or SLC7A5 or SLC16A10 or SLC36A1 or SLC43A1 or SLC7A7 or SLC43A2
   Evidence: PMID 12930836, 16288981, 911815, 10049700, 10574970, 11389679, 11557028, 11564694, 12824232, 14574404
   Rhea 70947; MetaNetX MNXR146605

823. transport of tryptophan (cytosol to extracellular) (MAR05317)
   Na+ [extracellular] + tryptophan [extracellular] -> Na+ [cytosol] + tryptophan [cytosol]
   Genes: SLC6A19
   Rhea 68252; MetaNetX MNXR104951

824. transport of tryptophan and valine (cytosol to extracellular) (MAR05529)
   tryptophan [cytosol] + valine [extracellular] <-> tryptophan [extracellular] + valine [cytosol]
   Genes: SLC7A5
   Evidence: PMID 14770309, 14770310
   MetaNetX MNXR105567

825. transport of tryptophan and tyrosine (cytosol to extracellular) (MAR05668)
   Na+ [extracellular] + tryptophan [extracellular] + tyrosine [cytosol] -> Na+ [cytosol] + tryptophan [cytosol] + tyrosine [extracellular]
   Genes: SLC7A5
   Evidence: PMID 14770309, 14770310
   MetaNetX MNXR105680

826. transport of tryptophan and tyrosine (cytosol to extracellular) (MAR05697)
   Na+ [extracellular] + tryptophan [cytosol] + tyrosine [extracellular] -> Na+ [cytosol] + tryptophan [extracellular] + tyrosine [cytosol]
   Evidence: PMID 14770309, 14770310
   MetaNetX MNXR105709

827. transport of tryptophan and valine (cytosol to extracellular) (MAR05673)
   Na+ [extracellular] + tryptophan [extracellular] + valine [cytosol] -> Na+ [cytosol] + tryptophan [cytosol] + valine [extracellular]
   Genes: SLC7A5
   Evidence: PMID 14770309, 14770310
   MetaNetX MNXR105685

828. transport of tryptophan and valine (cytosol to extracellular) (MAR05772)
   Na+ [extracellular] + tryptophan [cytosol] + valine [extracellular] -> Na+ [cytosol] + tryptophan [extracellular] + valine [cytosol]
   Evidence: PMID 14770309, 14770310
   MetaNetX MNXR105774

829. Transport of L-Tryptophan by Atb0 Transporter (MAR07595)
   chloride [extracellular] + 2 Na+ [extracellular] + tryptophan [extracellular] -> chloride [cytosol] + 2 Na+ [cytosol] + tryptophan [cytosol]
   Genes: SLC6A14
   Evidence: PMID 18195088
   MetaNetX MNXR104942

830. Transport of 3-Hydroxy-L-Kynurenine (MAR09736)
   3-hydroxy-L-kynurenine [extracellular] + tryptophan [cytosol] <-> 3-hydroxy-L-kynurenine [cytosol] + tryptophan [extracellular]
   Genes: SLC7A5
   Rhea 71187; MetaNetX MNXR158233

831. Tyrptophan Transport by B0At3 (MAR09907)
   chloride [extracellular] + Na+ [extracellular] + tryptophan [extracellular] -> chloride [cytosol] + Na+ [cytosol] + tryptophan [cytosol]
   Genes: CLTRN and SLC6A18

832. transport of tyrosine and valine (cytosol to extracellular) (MAR05546)
   tyrosine [cytosol] + valine [extracellular] <-> tyrosine [extracellular] + valine [cytosol]
   Genes: SLC7A5
   Evidence: PMID 14770309, 14770310
   MetaNetX MNXR105577

833. transport of tyrosine and valine (cytosol to extracellular) (MAR05703)
   Na+ [extracellular] + tyrosine [extracellular] + valine [cytosol] -> Na+ [cytosol] + tyrosine [cytosol] + valine [extracellular]
   Evidence: PMID 14770309, 14770310
   MetaNetX MNXR105715

834. transport of threonine and valine (cytosol to extracellular) (MAR05779)
   Na+ [extracellular] + threonine [cytosol] + valine [extracellular] -> Na+ [cytosol] + threonine [extracellular] + valine [cytosol]
   Evidence: PMID 14770309, 14770310
   MetaNetX MNXR105781

835. transport of methionine and valine (cytosol to extracellular) (MAR05658)
   methionine [extracellular] + Na+ [extracellular] + valine [cytosol] -> methionine [cytosol] + Na+ [cytosol] + valine [extracellular]
   Genes: SLC7A5
   Evidence: PMID 14770309, 14770310
   MetaNetX MNXR105670

836. transport of homoserine and valine (cytosol to extracellular) (MAR05780)
   homoserine [cytosol] + Na+ [extracellular] + valine [extracellular] -> homoserine [extracellular] + Na+ [cytosol] + valine [cytosol]
   Evidence: PMID 14770309, 14770310
   MetaNetX MNXR105782

837. transport of chloride and valine (cytosol to extracellular) (MAR09598)
   chloride [extracellular] + 2 Na+ [extracellular] + valine [extracellular] -> chloride [cytosol] + 2 Na+ [cytosol] + valine [cytosol]
   Genes: SLC6A14

838. Valine Transport by B0At3 (MAR09909)
   chloride [extracellular] + Na+ [extracellular] + valine [extracellular] -> chloride [cytosol] + Na+ [cytosol] + valine [cytosol]
   Genes: CLTRN and SLC6A18

839. Transport of L-Tyrosine by Atb0 Transporter (MAR07657)
   chloride [extracellular] + 2 Na+ [extracellular] + tyrosine [extracellular] -> chloride [cytosol] + 2 Na+ [cytosol] + tyrosine [cytosol]
   Genes: SLC6A14
   Evidence: PMID 18195088
   MetaNetX MNXR104989

840. Tyrosine Transport by B0At3 (MAR09908)
   chloride [extracellular] + Na+ [extracellular] + tyrosine [extracellular] -> chloride [cytosol] + Na+ [cytosol] + tyrosine [cytosol]
   Genes: CLTRN and SLC6A18

841. transport of ornithine and threonine (cytosol to extracellular) (MAR05952)
   ornithine [extracellular] + threonine [cytosol] -> ornithine [cytosol] + threonine [extracellular]
   Genes: SLC7A9 and SLC7A6 and SLC3A1
   Evidence: PMID 14770309, 14770310
   MetaNetX MNXR105946

842. transport of citrulline and threonine (cytosol to extracellular) (MAR05984)
   citrulline [extracellular] + threonine [cytosol] -> citrulline [cytosol] + threonine [extracellular]
   Genes: SLC7A9 and SLC7A6 and SLC3A1
   Evidence: PMID 14770309, 14770310
   MetaNetX MNXR105978

843. transport of homoserine and ornithine (cytosol to extracellular) (MAR05953)
   homoserine [cytosol] + ornithine [extracellular] -> homoserine [extracellular] + ornithine [cytosol]
   Genes: SLC7A9 and SLC7A6 and SLC3A1
   Evidence: PMID 14770309, 14770310
   MetaNetX MNXR105947

844. transport of isoleucine and ornithine (cytosol to extracellular) (MAR05954)
   isoleucine [cytosol] + ornithine [extracellular] -> isoleucine [extracellular] + ornithine [cytosol]
   Genes: SLC7A9 and SLC7A6 and SLC3A1
   Evidence: PMID 14770309, 14770310
   MetaNetX MNXR105948

845. transport of chloride and isoleucine (cytosol to extracellular) (MAR09594)
   chloride [extracellular] + isoleucine [extracellular] + 2 Na+ [extracellular] -> chloride [cytosol] + isoleucine [cytosol] + 2 Na+ [cytosol]
   Genes: SLC6A14

846. transport of isoleucine and lysine (cytosol to extracellular) (MAR05922)
   isoleucine [cytosol] + lysine [extracellular] -> isoleucine [extracellular] + lysine [cytosol]
   Genes: SLC7A9 and SLC7A6 and SLC3A1
   Evidence: PMID 14770309, 14770310
   MetaNetX MNXR105918

847. Iso-Leucine Transport by B0At3 (MAR09891)
   chloride [extracellular] + isoleucine [extracellular] + Na+ [extracellular] -> chloride [cytosol] + isoleucine [cytosol] + Na+ [cytosol]
   Genes: CLTRN and SLC6A18

848. transport of citrulline and isoleucine (cytosol to extracellular) (MAR05986)
   citrulline [extracellular] + isoleucine [cytosol] -> citrulline [cytosol] + isoleucine [extracellular]
   Genes: SLC7A9 and SLC7A6 and SLC3A1
   Evidence: PMID 14770309, 14770310
   MetaNetX MNXR105980

849. transport of lysine (cytosol to peroxisome) (MAR08016)
   lysine [cytosol] -> lysine [peroxisome]
   Genes: PXMP2
   Evidence: PMID 19352492
   Rhea 70935; MetaNetX MNXR188333
   Note: PXMP2 forms a non-selective pore in the peroxisomal membrane; Pxmp2-/- mice keep part of this permeability (PMID:19352492)

850. transport of lysine (cytosol to nucleus) (MAR08918)
   lysine [cytosol] <-> lysine [nucleus]
   Rhea 70935; MetaNetX MNXR188333

851. Transport of Methionine by Y+Lat1 Or Y+Lat2 with Symporter of H (MAR07153)
   arginine [cytosol] + H+ [extracellular] + methionine [extracellular] -> arginine [extracellular] + H+ [cytosol] + methionine [cytosol]
   Genes: (SLC7A6 and SLC3A2) or (SLC7A7 and SLC3A2)
   Evidence: PMID 11546643, 18195088
   MetaNetX MNXR101494

852. transport of chloride and methionine (cytosol to extracellular) (MAR09597)
   chloride [extracellular] + methionine [extracellular] + 2 Na+ [extracellular] -> chloride [cytosol] + methionine [cytosol] + 2 Na+ [cytosol]
   Genes: SLC6A14

853. Methionine Transport by B0At3 (MAR09895)
   chloride [extracellular] + methionine [extracellular] + Na+ [extracellular] -> chloride [cytosol] + methionine [cytosol] + Na+ [cytosol]
   Genes: CLTRN and SLC6A18

854. transport of ornithine (cytosol to mitochondria) (MAR05105)
   H+ [cytosol] + ornithine [mitochondria] -> H+ [mitochondria] + ornithine [cytosol]
   Genes: SLC25A15 or SLC25A2
   Evidence: PMID 14598172, 8132483

855. transport of lysine (cytosol to mitochondria) (MAR06321)
   H+ [cytosol] + lysine [mitochondria] -> H+ [mitochondria] + lysine [cytosol]
   Genes: SLC25A15 or SLC25A2
   Evidence: PMID 14598172, 8132483
   MetaNetX MNXR101267

856. transport of lysine (cytosol to extracellular) (MAR08917)
   lysine [extracellular] + Na+ [extracellular] -> lysine [cytosol] + Na+ [cytosol]
   Genes: SLC22A5
   MetaNetX MNXR101268

857. transport of chloride and lysine (cytosol to extracellular) (MAR09596)
   chloride [extracellular] + lysine [extracellular] + 2 Na+ [extracellular] -> chloride [cytosol] + lysine [cytosol] + 2 Na+ [cytosol]
   Genes: SLC6A14

858. transport of citrulline and homoserine (cytosol to extracellular) (MAR05985)
   citrulline [extracellular] + homoserine [cytosol] -> citrulline [cytosol] + homoserine [extracellular]
   Genes: SLC7A9 and SLC7A6 and SLC3A1
   Evidence: PMID 14770309, 14770310
   MetaNetX MNXR105979

859. Transport of L-Homoserine, Mitochondrial (MAR11362)
   homoserine [mitochondria] <-> homoserine [cytosol]
   MetaNetX MNXR100678

860. Diffusion of Putriscine into the Endothelial Cells (MAR08989)
   putrescine [extracellular] <-> putrescine [cytosol]
   Evidence: PMID 9505881, 11564949
   Rhea 72135; MetaNetX MNXR103339

861. transport of putrescine (cytosol to mitochondria) (MAR04959)
   putrescine [cytosol] <-> putrescine [mitochondria]
   Evidence: PMID 1526979
   Rhea 72135; MetaNetX MNXR103339

862. transport of chloride and histidine (cytosol to extracellular) (MAR09593)
   chloride [extracellular] + histidine [extracellular] + 2 Na+ [extracellular] -> chloride [cytosol] + histidine [cytosol] + 2 Na+ [cytosol]
   Genes: SLC6A14

863. Transport of L-Glutamine by Atb0 Transporter (MAR06896)
   chloride [extracellular] + glutamine [extracellular] + 2 Na+ [extracellular] -> chloride [cytosol] + glutamine [cytosol] + 2 Na+ [cytosol]
   Genes: SLC6A14
   Evidence: PMID 18195088
   MetaNetX MNXR100248

864. transport of cysteine (cytosol to extracellular) (MAR06377)
   cysteine [extracellular] + Na+ [extracellular] -> cysteine [cytosol] + Na+ [cytosol]
   Genes: SLC6A15 or SLC1A5 or SLC1A4 or SLC38A4 or SLC6A19
   Evidence: PMID 12845534, 10823827, 11452978, 15632147
   Rhea 68232; MetaNetX MNXR97028

865. transport of chloride and cysteine (cytosol to extracellular) (MAR09599)
   chloride [extracellular] + cysteine [extracellular] + 2 Na+ [extracellular] -> chloride [cytosol] + cysteine [cytosol] + 2 Na+ [cytosol]
   Genes: SLC6A14

866. Cysteine Transport by B0At3 (MAR09876)
   chloride [extracellular] + cysteine [extracellular] + Na+ [extracellular] -> chloride [cytosol] + cysteine [cytosol] + Na+ [cytosol]
   Genes: CLTRN and SLC6A18

867. transport of alanine (cytosol to extracellular) (MAR06372)
   alanine [extracellular] + H+ [extracellular] -> alanine [cytosol] + H+ [cytosol]
   Genes: SLC36A1 or SLC36A4 or SLC36A3 or SLC36A2
   Evidence: PMID 12748860
   MetaNetX MNXR151244

868. Transport of Hydroxy-Proline (MAR07753)
   alanine [extracellular] + Na+ [extracellular] + trans-4-hydroxy-L-proline [cytosol] -> alanine [cytosol] + Na+ [cytosol] + trans-4-hydroxy-L-proline [extracellular]
   Genes: SLC1A4
   Evidence: PMID 14502423, 17475673
   MetaNetX MNXR95021

869. transport of trans-4-hydroxy-L-proline (cytosol to extracellular) (MAR06860)
   chloride [extracellular] + 2 Na+ [extracellular] + trans-4-hydroxy-L-proline [extracellular] -> chloride [cytosol] + 2 Na+ [cytosol] + trans-4-hydroxy-L-proline [cytosol]
   Genes: CLTRN and SLC6A20
   Evidence: PMID 19657969, 15632147, 18195088, 18400692, 19184091
   MetaNetX MNXR95046

870. Transport of Trans-4-Hydroxy-L-Proline (MAR09002)
   trans-4-hydroxy-L-proline [extracellular] <-> trans-4-hydroxy-L-proline [mitochondria]
   MetaNetX MNXR95022

871. transport of alanine and chloride (cytosol to extracellular) (MAR09591)
   alanine [extracellular] + chloride [extracellular] + 2 Na+ [extracellular] -> alanine [cytosol] + chloride [cytosol] + 2 Na+ [cytosol]
   Genes: SLC6A14

872. transport of alanine (cytosol to extracellular) (MAR09605)
   alanine [extracellular] + H+ [cytosol] + Na+ [extracellular] -> alanine [cytosol] + H+ [extracellular] + Na+ [cytosol]
   Genes: SLC38A5

873. Alanine Transport by B0At3 (MAR09869)
   alanine [extracellular] + chloride [extracellular] + Na+ [extracellular] -> alanine [cytosol] + chloride [cytosol] + Na+ [cytosol]
   Genes: CLTRN and SLC6A18

874. transport of chloride (cytosol to extracellular) (MAR06058)
   chloride [extracellular] -> chloride [cytosol]
   Genes: SLC26A7 or SLC26A9
   Evidence: PMID 12811560
   Rhea 29825, 29823; MetaNetX MNXR96797

875. transport of chloride (cytosol to extracellular) (MAR06524)
   chloride [extracellular] + Na+ [extracellular] -> chloride [cytosol] + Na+ [cytosol]
   Genes: SLC12A3

876. transport of chloride (cytosol to extracellular) (MAR06525)
   chloride [extracellular] + HCO3- [cytosol] -> chloride [cytosol] + HCO3- [extracellular]
   Genes: SLC4A1 or SLC26A4 or SLC26A3 or SLC4A9 or SLC4A3 or SLC4A2

877. transport of glutathionyl-leukotriene C4 (cytosol to extracellular) (MAR01898)
   glutathionyl-leukotriene C4 [cytosol] + HCO3- [cytosol] + noradrenaline [extracellular] <-> glutathionyl-leukotriene C4 [extracellular] + HCO3- [extracellular] + noradrenaline [cytosol]
   Genes: SLCO1A2 or SLCO1B3
   Evidence: PMID 14579113
   MetaNetX MNXR106300

878. transport of glutathionyl-leukotriene C4 (cytosol to extracellular) (MAR01901)
   glutathionyl-leukotriene C4 [cytosol] + HCO3- [cytosol] + serotonin [extracellular] <-> glutathionyl-leukotriene C4 [extracellular] + HCO3- [extracellular] + serotonin [cytosol]
   Genes: SLCO1A2 or SLCO1B3
   Evidence: PMID 14579113
   MetaNetX MNXR106303

879. transport of acetylcholine (cytosol to extracellular) (MAR01904)
   acetylcholine [extracellular] + glutathionyl-leukotriene C4 [cytosol] + HCO3- [cytosol] <-> acetylcholine [cytosol] + glutathionyl-leukotriene C4 [extracellular] + HCO3- [extracellular]
   Genes: SLCO1A2 or SLCO1B3
   Evidence: PMID 14579113
   MetaNetX MNXR106306

880. transport of acetylcholine (cytosol to extracellular) (MAR01905)
   acetylcholine [extracellular] + HCO3- [cytosol] + S-glutathionyl-2-4-dinitrobenzene [cytosol] <-> acetylcholine [cytosol] + HCO3- [extracellular] + S-glutathionyl-2-4-dinitrobenzene [extracellular]
   Genes: SLCO1B3
   Evidence: PMID 14579113
   MetaNetX MNXR106307

881. transport of acetylcholine (cytosol to extracellular) (MAR01906)
   acetylcholine [extracellular] + HCO3- [cytosol] + S-glutathionyl-ethacrynic acid [cytosol] <-> acetylcholine [cytosol] + HCO3- [extracellular] + S-glutathionyl-ethacrynic acid [extracellular]
   Genes: SLCO1A2 or SLCO1B3
   Evidence: PMID 14579113
   MetaNetX MNXR106308

882. transport of acetylcholine and GSH (cytosol to extracellular) (MAR06216)
   acetylcholine [extracellular] + GSH [cytosol] + HCO3- [cytosol] <-> acetylcholine [cytosol] + GSH [extracellular] + HCO3- [extracellular]
   Genes: SLCO1A2 and SLCO1B3
   Evidence: PMID 14579113
   MetaNetX MNXR106208

883. transport of acetylcholine (cytosol to extracellular) (MAR06245)
   acetylcholine [cytosol] <-> acetylcholine [extracellular]
   Genes: SLC22A2 or SLC22A3 or SLC22A1
   Evidence: PMID 12883891
   Rhea 74663; MetaNetX MNXR95267

884. transport of acetylcholine (cytosol to extracellular) (MAR07681)
   3 acetylcholine [cytosol] + 2 ATP [cytosol] + 2 H2O [cytosol] -> 3 acetylcholine [extracellular] + 2 ADP [cytosol] + 2 H+ [cytosol] + 2 Pi [cytosol]
   Genes: SLC18A3
   MetaNetX MNXR95266

885. transport of acetylcholine (cytosol to nucleus) (MAR08363)
   acetylcholine [cytosol] <-> acetylcholine [nucleus]
   Rhea 74663; MetaNetX MNXR95267

886. Resistance-Nodulation-Cell Division (Rnd) Tcdb:2.A.60.1.2 (MAR02402)
   20-HETE [extracellular] + GSH [cytosol] + HCO3- [cytosol] <-> 20-HETE [cytosol] + GSH [extracellular] + HCO3- [extracellular]
   Genes: SLCO2A1
   Evidence: PMID 11076394, 11076396, 14579113
   MetaNetX MNXR106212

887. Resistance-Nodulation-Cell Division (Rnd) Tcdb:2.A.60.1.5 (MAR02396)
   20-HETE [extracellular] + glutathionyl-leukotriene C4 [cytosol] + HCO3- [cytosol] <-> 20-HETE [cytosol] + glutathionyl-leukotriene C4 [extracellular] + HCO3- [extracellular]
   Genes: SLCO1B1
   Evidence: PMID 11076396, 14579113
   MetaNetX MNXR106133

888. Resistance-Nodulation-Cell Division (Rnd) Tcdb:2.A.60.1.5 (MAR02398)
   20-HETE [extracellular] + HCO3- [cytosol] + S-glutathionyl-2-4-dinitrobenzene [cytosol] <-> 20-HETE [cytosol] + HCO3- [extracellular] + S-glutathionyl-2-4-dinitrobenzene [extracellular]
   Genes: SLCO1B1
   Evidence: PMID 11076396, 14579113
   MetaNetX MNXR106134

889. Resistance-Nodulation-Cell Division (Rnd) Tcdb:2.A.60.1.5 (MAR02400)
   20-HETE [extracellular] + HCO3- [cytosol] + S-glutathionyl-ethacrynic acid [cytosol] <-> 20-HETE [cytosol] + HCO3- [extracellular] + S-glutathionyl-ethacrynic acid [extracellular]
   Genes: SLCO1B1
   Evidence: PMID 11076396, 14579113
   MetaNetX MNXR106135

890. Organic Anion Transporter 5 Utilized Transport (MAR02404)
   20-HETE [extracellular] <-> 20-HETE [cytosol]
   Genes: SLC22A10
   Evidence: PMID 11023036, 12739169, 12856180, 12883891, 1554704, 18021224, 4553030, 793184, 8725559, 8781017
   MetaNetX MNXR106235

891. Transport of W-Hydroxyl Arachidonic Acid, Active Transport (MAR10409)
   20-HETE [cytosol] + ATP [cytosol] + H2O [cytosol] -> 20-HETE [extracellular] + ADP [cytosol] + H+ [cytosol] + Pi [cytosol]
   Evidence: PMID 24653705, 9831619, 5555776, 23104810
   MetaNetX MNXR163264

892. transport of noradrenaline (cytosol to extracellular) (MAR01899)
   HCO3- [cytosol] + noradrenaline [extracellular] + S-glutathionyl-2-4-dinitrobenzene [cytosol] <-> HCO3- [extracellular] + noradrenaline [cytosol] + S-glutathionyl-2-4-dinitrobenzene [extracellular]
   Genes: SLCO1A2 or SLCO1B3
   Evidence: PMID 14579113
   MetaNetX MNXR106301

893. transport of noradrenaline (cytosol to extracellular) (MAR01900)
   HCO3- [cytosol] + noradrenaline [extracellular] + S-glutathionyl-ethacrynic acid [cytosol] <-> HCO3- [extracellular] + noradrenaline [cytosol] + S-glutathionyl-ethacrynic acid [extracellular]
   Genes: SLCO1A2 or SLCO1B3
   Evidence: PMID 14579113
   MetaNetX MNXR106302

894. transport of serotonin (cytosol to extracellular) (MAR01902)
   HCO3- [cytosol] + serotonin [extracellular] + S-glutathionyl-2-4-dinitrobenzene [cytosol] <-> HCO3- [extracellular] + serotonin [cytosol] + S-glutathionyl-2-4-dinitrobenzene [extracellular]
   Genes: SLCO1A2 or SLCO1B3
   Evidence: PMID 14579113
   MetaNetX MNXR106304

895. transport of serotonin (cytosol to extracellular) (MAR01903)
   HCO3- [cytosol] + serotonin [extracellular] + S-glutathionyl-ethacrynic acid [cytosol] <-> HCO3- [extracellular] + serotonin [cytosol] + S-glutathionyl-ethacrynic acid [extracellular]
   Genes: SLCO1A2 or SLCO1B3
   Evidence: PMID 14579113
   MetaNetX MNXR106305

896. transport of dopamine and glutathionyl-leukotriene C4 (cytosol to extracellular) (MAR01907)
   dopamine [extracellular] + glutathionyl-leukotriene C4 [cytosol] + HCO3- [cytosol] <-> dopamine [cytosol] + glutathionyl-leukotriene C4 [extracellular] + HCO3- [extracellular]
   Genes: SLCO1A2 or SLCO1B3
   Evidence: PMID 14579113
   MetaNetX MNXR106309

897. transport of dopamine (cytosol to extracellular) (MAR01908)
   dopamine [extracellular] + HCO3- [cytosol] + S-glutathionyl-2-4-dinitrobenzene [cytosol] <-> dopamine [cytosol] + HCO3- [extracellular] + S-glutathionyl-2-4-dinitrobenzene [extracellular]
   Genes: SLCO1A2 or SLCO1B3
   Evidence: PMID 14579113
   MetaNetX MNXR106310

898. transport of dopamine (cytosol to extracellular) (MAR01909)
   dopamine [extracellular] + HCO3- [cytosol] + S-glutathionyl-ethacrynic acid [cytosol] <-> dopamine [cytosol] + HCO3- [extracellular] + S-glutathionyl-ethacrynic acid [extracellular]
   Genes: SLCO1A2 or SLCO1B3
   Evidence: PMID 14579113
   MetaNetX MNXR106311

899. transport of dopamine and GSH (cytosol to extracellular) (MAR06217)
   dopamine [extracellular] + GSH [cytosol] + HCO3- [cytosol] <-> dopamine [cytosol] + GSH [extracellular] + HCO3- [extracellular]
   Genes: SLCO1A2 and SLCO1B3
   Evidence: PMID 14579113
   MetaNetX MNXR106209

900. transport of dopamine (cytosol to extracellular) (MAR06732)
   dopamine [cytosol] <-> dopamine [extracellular]
   Genes: SLC22A2 or SLC22A3 or SLC29A4 or SLC22A1
   Evidence: PMID 12883891
   Rhea 73863; MetaNetX MNXR97758

901. transport of dopamine (cytosol to extracellular) (MAR06733)
   dopamine [extracellular] + 2 Na+ [extracellular] -> dopamine [cytosol] + 2 Na+ [cytosol]
   Genes: SLC6A2 or SLC6A3
   MetaNetX MNXR97757

902. transport of dopamine (cytosol to extracellular) (MAR07636)
   2 ATP [cytosol] + 3 dopamine [cytosol] + 2 H2O [cytosol] -> 2 ADP [cytosol] + 3 dopamine [extracellular] + 2 H+ [cytosol] + 2 Pi [cytosol]
   Genes: SLC18A1 or SLC18A2
   MetaNetX MNXR97756

903. transport of dopamine (cytosol to extracellular) (MAR09614)
   dopamine [extracellular] + Na+ [extracellular] -> dopamine [cytosol] + Na+ [cytosol]
   Genes: SLC6A3
   MetaNetX MNXR158890

904. transport of dopamine (cytosol to mitochondria) (MAR07760)
   dopamine [cytosol] + H+ [inner mitochondria] -> dopamine [mitochondria] + H+ [mitochondria]
   Genes: SLC29A4

905. transport of dopamine (cytosol to Golgi apparatus) (MAR07761)
   dopamine [cytosol] <-> dopamine [Golgi apparatus]
   Genes: SLC29A4
   Rhea 73863; MetaNetX MNXR97758

906. Dopa Transport by Ent4 (MAR09878)
   dopamine [extracellular] + H+ [extracellular] <-> dopamine [cytosol] + H+ [cytosol]
   Genes: SLC29A4

907. transport of GSH and histamine (cytosol to extracellular) (MAR04436)
   GSH [cytosol] + HCO3- [cytosol] + histamine [extracellular] <-> GSH [extracellular] + HCO3- [extracellular] + histamine [cytosol]
   Genes: SLCO1A2 and SLCO1B3
   Evidence: PMID 14579113
   MetaNetX MNXR106205

908. transport of GSH and lithocholate (cytosol to extracellular) (MAR06060)
   GSH [cytosol] + HCO3- [cytosol] + lithocholate [extracellular] <-> GSH [extracellular] + HCO3- [extracellular] + lithocholate [cytosol]
   Genes: SLCO1A2 and SLCO1B3
   Evidence: PMID 11076394, 11076396, 14579113
   MetaNetX MNXR106040

909. transport of GSH and taurolithocholate (cytosol to extracellular) (MAR06061)
   GSH [cytosol] + HCO3- [cytosol] + taurolithocholate [extracellular] <-> GSH [extracellular] + HCO3- [extracellular] + taurolithocholate [cytosol]
   Genes: SLCO1A2 and SLCO1B3
   Evidence: PMID 11076394, 11076396, 14579113
   MetaNetX MNXR106041

910. transport of glycolithocholate and GSH (cytosol to extracellular) (MAR06062)
   glycolithocholate [extracellular] + GSH [cytosol] + HCO3- [cytosol] <-> glycolithocholate [cytosol] + GSH [extracellular] + HCO3- [extracellular]
   Genes: SLCO1A2 and SLCO1B3
   Evidence: PMID 11076394, 11076396, 14579113
   MetaNetX MNXR106042

911. transport of glutathionyl-leukotriene C4 (cytosol to extracellular) (MAR06074)
   glutathionyl-leukotriene C4 [cytosol] + glycolithocholate [extracellular] + HCO3- [cytosol] <-> glutathionyl-leukotriene C4 [extracellular] + glycolithocholate [cytosol] + HCO3- [extracellular]
   Genes: SLCO1A2 and SLCO1B3
   Evidence: PMID 11076394, 11076396, 14579113
   MetaNetX MNXR106069

912. transport of glutathionyl-leukotriene C4 (cytosol to extracellular) (MAR04433)
   glutathionyl-leukotriene C4 [cytosol] + HCO3- [cytosol] + histamine [extracellular] <-> glutathionyl-leukotriene C4 [extracellular] + HCO3- [extracellular] + histamine [cytosol]
   Genes: SLCO1A2 and SLCO1B3
   Evidence: PMID 14579113
   MetaNetX MNXR106297

913. transport of glutathionyl-leukotriene C4 (cytosol to extracellular) (MAR06068)
   glutathionyl-leukotriene C4 [cytosol] + HCO3- [cytosol] + lithocholate [extracellular] <-> glutathionyl-leukotriene C4 [extracellular] + HCO3- [extracellular] + lithocholate [cytosol]
   Genes: SLCO1A2 and SLCO1B3
   Evidence: PMID 11076394, 11076396, 14579113
   MetaNetX MNXR106063

914. transport of glutathionyl-leukotriene C4 (cytosol to extracellular) (MAR06071)
   glutathionyl-leukotriene C4 [cytosol] + HCO3- [cytosol] + taurolithocholate [extracellular] <-> glutathionyl-leukotriene C4 [extracellular] + HCO3- [extracellular] + taurolithocholate [cytosol]
   Genes: SLCO1A2 and SLCO1B3
   Evidence: PMID 11076394, 11076396, 14579113
   MetaNetX MNXR106066

915. transport of glutathionyl-leukotriene C4 (cytosol to extracellular) (MAR06077)
   glutathionyl-leukotriene C4 [cytosol] + HCO3- [cytosol] + ursodeoxycholate [extracellular] <-> glutathionyl-leukotriene C4 [extracellular] + HCO3- [extracellular] + ursodeoxycholate [cytosol]
   Genes: SLCO1A2 and SLCO1B3
   Evidence: PMID 11076394, 11076396, 14579113
   MetaNetX MNXR106072

916. transport of glutathionyl-leukotriene C4 (cytosol to extracellular) (MAR06080)
   glutathionyl-leukotriene C4 [cytosol] + HCO3- [cytosol] + tauroursodeoxycholate [extracellular] <-> glutathionyl-leukotriene C4 [extracellular] + HCO3- [extracellular] + tauroursodeoxycholate [cytosol]
   Genes: SLCO1A2 and SLCO1B3
   Evidence: PMID 11076394, 11076396, 14579113
   MetaNetX MNXR106075

917. transport of glutathionyl-leukotriene C4 (cytosol to extracellular) (MAR06083)
   glutathionyl-leukotriene C4 [cytosol] + glycoursodeoxycholate [extracellular] + HCO3- [cytosol] <-> glutathionyl-leukotriene C4 [extracellular] + glycoursodeoxycholate [cytosol] + HCO3- [extracellular]
   Genes: SLCO1A2 and SLCO1B3
   Evidence: PMID 11076394, 11076396, 14579113
   MetaNetX MNXR106078

918. transport of glutathionyl-leukotriene C4 (cytosol to extracellular) (MAR06086)
   glutathionyl-leukotriene C4 [cytosol] + HCO3- [cytosol] + sulfoglycolithocholate [extracellular] <-> glutathionyl-leukotriene C4 [extracellular] + HCO3- [extracellular] + sulfoglycolithocholate [cytosol]
   Genes: SLCO1A2 and SLCO1B3
   Evidence: PMID 11076394, 11076396, 14579113
   MetaNetX MNXR106081

919. transport of glutathionyl-leukotriene C4 (cytosol to extracellular) (MAR06089)
   glutathionyl-leukotriene C4 [cytosol] + HCO3- [cytosol] + sulfotaurolithocholate [extracellular] <-> glutathionyl-leukotriene C4 [extracellular] + HCO3- [extracellular] + sulfotaurolithocholate [cytosol]
   Genes: SLCO1A2 and SLCO1B3
   Evidence: PMID 11076394, 11076396, 14579113
   MetaNetX MNXR106084

920. transport of glutathionyl-leukotriene C4 (cytosol to extracellular) (MAR06092)
   glutathionyl-leukotriene C4 [cytosol] + HCO3- [cytosol] + sulfochenodeoxycholate [extracellular] <-> glutathionyl-leukotriene C4 [extracellular] + HCO3- [extracellular] + sulfochenodeoxycholate [cytosol]
   Genes: SLCO1A2 and SLCO1B3
   Evidence: PMID 11076394, 11076396, 14579113
   MetaNetX MNXR106087

921. transport of bilirubin (cytosol to extracellular) (MAR06108)
   bilirubin [extracellular] + glutathionyl-leukotriene C4 [cytosol] + HCO3- [cytosol] <-> bilirubin [cytosol] + glutathionyl-leukotriene C4 [extracellular] + HCO3- [extracellular]
   Genes: SLCO1A2 and SLCO1B3
   Evidence: PMID 14579113, 11076396
   MetaNetX MNXR106100

922. transport of bilirubin (cytosol to endoplasmic reticulum) (MAR04765)
   bilirubin [cytosol] <-> bilirubin [endoplasmic reticulum]
   Evidence: PMID 12883891, 12856180, 11023036, 1554704, 18021224, 4553030, 793184, 8725559, 8781017, 12739169
   MetaNetX MNXR96262

923. transport of bilirubin (cytosol to endoplasmic reticulum) (MAR05004)
   bilirubin [cytosol] + Na+ [cytosol] <-> bilirubin [endoplasmic reticulum] + Na+ [endoplasmic reticulum]
   Genes: CP
   Evidence: PMID 11023036, 1554704, 18021224, 4553030, 8725559
   MetaNetX MNXR105407

924. transport of bilirubin and GSH (cytosol to extracellular) (MAR06095)
   bilirubin [extracellular] + GSH [cytosol] + HCO3- [cytosol] <-> bilirubin [cytosol] + GSH [extracellular] + HCO3- [extracellular]
   Genes: SLCO1A2 and SLCO1B3
   Evidence: PMID 11076394, 11076396, 14579113
   MetaNetX MNXR106090

925. transport of bilirubin (cytosol to extracellular) (MAR06109)
   bilirubin [extracellular] + HCO3- [cytosol] + S-glutathionyl-2-4-dinitrobenzene [cytosol] <-> bilirubin [cytosol] + HCO3- [extracellular] + S-glutathionyl-2-4-dinitrobenzene [extracellular]
   Genes: SLCO1A2 and SLCO1B3
   Evidence: PMID 14579113, 11076396
   MetaNetX MNXR106101

926. transport of bilirubin (cytosol to extracellular) (MAR06110)
   bilirubin [extracellular] + HCO3- [cytosol] + S-glutathionyl-ethacrynic acid [cytosol] <-> bilirubin [cytosol] + HCO3- [extracellular] + S-glutathionyl-ethacrynic acid [extracellular]
   Genes: SLCO1A2 and SLCO1B3
   Evidence: PMID 14579113, 11076396
   MetaNetX MNXR106102

927. transport of histamine (cytosol to extracellular) (MAR04434)
   HCO3- [cytosol] + histamine [extracellular] + S-glutathionyl-2-4-dinitrobenzene [cytosol] <-> HCO3- [extracellular] + histamine [cytosol] + S-glutathionyl-2-4-dinitrobenzene [extracellular]
   Genes: SLCO1A2 and SLCO1B3
   Evidence: PMID 14579113
   MetaNetX MNXR106298

928. transport of histamine (cytosol to extracellular) (MAR04435)
   HCO3- [cytosol] + histamine [extracellular] + S-glutathionyl-ethacrynic acid [cytosol] <-> HCO3- [extracellular] + histamine [cytosol] + S-glutathionyl-ethacrynic acid [extracellular]
   Genes: SLCO1A2 and SLCO1B3
   Evidence: PMID 14579113
   MetaNetX MNXR106299

929. transport of GSH and ursodeoxycholate (cytosol to extracellular) (MAR06063)
   GSH [cytosol] + HCO3- [cytosol] + ursodeoxycholate [extracellular] <-> GSH [extracellular] + HCO3- [extracellular] + ursodeoxycholate [cytosol]
   Genes: SLCO1A2 and SLCO1B3
   Evidence: PMID 11076394, 11076396, 14579113
   MetaNetX MNXR106043

930. transport of GSH and tauroursodeoxycholate (cytosol to extracellular) (MAR06064)
   GSH [cytosol] + HCO3- [cytosol] + tauroursodeoxycholate [extracellular] <-> GSH [extracellular] + HCO3- [extracellular] + tauroursodeoxycholate [cytosol]
   Genes: SLCO1A2 and SLCO1B3
   Evidence: PMID 11076394, 11076396, 14579113
   MetaNetX MNXR106044

931. transport of glycoursodeoxycholate and GSH (cytosol to extracellular) (MAR06065)
   glycoursodeoxycholate [extracellular] + GSH [cytosol] + HCO3- [cytosol] <-> glycoursodeoxycholate [cytosol] + GSH [extracellular] + HCO3- [extracellular]
   Genes: SLCO1A2 and SLCO1B3
   Evidence: PMID 11076394, 11076396, 14579113
   MetaNetX MNXR106045

932. transport of glycoursodeoxycholate (cytosol to extracellular) (MAR06084)
   glycoursodeoxycholate [extracellular] + HCO3- [cytosol] + S-glutathionyl-2-4-dinitrobenzene [cytosol] <-> glycoursodeoxycholate [cytosol] + HCO3- [extracellular] + S-glutathionyl-2-4-dinitrobenzene [extracellular]
   Genes: SLCO1A2 and SLCO1B3
   Evidence: PMID 11076394, 11076396, 14579113
   MetaNetX MNXR106079

933. transport of glycoursodeoxycholate (cytosol to extracellular) (MAR06085)
   glycoursodeoxycholate [extracellular] + HCO3- [cytosol] + S-glutathionyl-ethacrynic acid [cytosol] <-> glycoursodeoxycholate [cytosol] + HCO3- [extracellular] + S-glutathionyl-ethacrynic acid [extracellular]
   Genes: SLCO1A2 and SLCO1B3
   Evidence: PMID 11076394, 11076396, 14579113
   MetaNetX MNXR106080

934. transport of GSH and sulfoglycolithocholate (cytosol to extracellular) (MAR06066)
   GSH [cytosol] + HCO3- [cytosol] + sulfoglycolithocholate [extracellular] <-> GSH [extracellular] + HCO3- [extracellular] + sulfoglycolithocholate [cytosol]
   Genes: SLCO1A2 and SLCO1B3
   Evidence: PMID 11076394, 11076396, 14579113
   MetaNetX MNXR106046

935. transport of GSH and sulfotaurolithocholate (cytosol to extracellular) (MAR06067)
   GSH [cytosol] + HCO3- [cytosol] + sulfotaurolithocholate [extracellular] <-> GSH [extracellular] + HCO3- [extracellular] + sulfotaurolithocholate [cytosol]
   Genes: SLCO1A2 and SLCO1B3
   Evidence: PMID 11076394, 11076396, 14579113
   MetaNetX MNXR106047

936. transport of GSH and thyroxine (cytosol to extracellular) (MAR06097)
   GSH [cytosol] + HCO3- [cytosol] + thyroxine [extracellular] <-> GSH [extracellular] + HCO3- [extracellular] + thyroxine [cytosol]
   Genes: SLCO1A2 and SLCO1B3
   Evidence: PMID 11076394, 11076396, 14579113
   MetaNetX MNXR106091

937. transport of GSH and triiodothyronine (cytosol to extracellular) (MAR06099)
   GSH [cytosol] + HCO3- [cytosol] + triiodothyronine [extracellular] <-> GSH [extracellular] + HCO3- [extracellular] + triiodothyronine [cytosol]
   Genes: SLCO1A2 and SLCO1B3
   Evidence: PMID 11076394, 11076396, 14579113
   MetaNetX MNXR106092

938. transport of GSH and reverse triiodthyronine (cytosol to extracellular) (MAR06100)
   GSH [cytosol] + HCO3- [cytosol] + reverse triiodthyronine [extracellular] <-> GSH [extracellular] + HCO3- [extracellular] + reverse triiodthyronine [cytosol]
   Genes: SLCO1A2 and SLCO1B3
   Evidence: PMID 11076394, 11076396, 14579113
   MetaNetX MNXR106093

939. transport of GSH and prostaglandin E2 (cytosol to extracellular) (MAR06102)
   GSH [cytosol] + HCO3- [cytosol] + prostaglandin E2 [extracellular] <-> GSH [extracellular] + HCO3- [extracellular] + prostaglandin E2 [cytosol]
   Genes: SLCO1A2 and SLCO1B3
   Evidence: PMID 11076394, 11076396, 14579113
   MetaNetX MNXR106094

940. transport of GSH and leukotriene C4 (cytosol to extracellular) (MAR06103)
   GSH [cytosol] + HCO3- [cytosol] + leukotriene C4 [extracellular] <-> GSH [extracellular] + HCO3- [extracellular] + leukotriene C4 [cytosol]
   Genes: SLCO1B1
   Evidence: PMID 11076394, 11076396, 14579113
   MetaNetX MNXR106095

941. transport of bilirubin-bisglucuronoside and GSH (cytosol to extracellular) (MAR06104)
   bilirubin-bisglucuronoside [extracellular] + GSH [cytosol] + HCO3- [cytosol] <-> bilirubin-bisglucuronoside [cytosol] + GSH [extracellular] + HCO3- [extracellular]
   Genes: SLCO1B1
   Evidence: PMID 11076394, 11076396, 14579113
   MetaNetX MNXR106096